One subsystem of Gut microbiome atlas model msp_0856, a genome-scale metabolic model of [Clostridium] sp. 28 17 & CAG:470 (metagenomic species pangenome msp_0856): 13 reactions.
The model file names no subsystems; reactions are grouped by the subsystem or pathway that their identifiers have in BiGG, VMH, KEGG or MetaCyc, so a group may be only a fragment of its pathway.

1. (R)-Mevalonate:NAD+ oxidoreductase (CoA-acetylating), EC 1.1.1.88
   2 NAD + CoA + Mevalonic acid ⇌ 2 NADH + 2 H+ + HMG-CoA  (cytosol)

2. ATP:(R)-5-phosphomevalonate phosphotransferase, EC 2.7.4.2
   ATP + 5-phosphomevalonate ⇌ ADP + 5-diphosphomevalonate  (cytosol)

3. ATP:(R)-5-diphosphomevalonate carboxy-lyase (dehydrating), EC 4.1.1.33
   ATP + 5-diphosphomevalonate → ADP + Phosphate + CO2 + Isopentenyldiphosphate  (cytosol)

4. Isopentenyl-diphosphate delta3-delta2-isomerase, EC 5.3.3.2
   Isopentenyldiphosphate ⇌ DMAPP  (cytosol)

5. Dimethylallyl-diphosphate:isopentenyl-diphosphate, EC 2.5.1.1, 2.5.1.10, 2.5.1.29
   Isopentenyldiphosphate + DMAPP → PPi + Geranyldiphosphate  (cytosol)

6. Geranyl-diphosphate:isopentenyl-diphosphate geranyltrans-transferase, EC 2.5.1.1, 2.5.1.10, 2.5.1.29
   Isopentenyldiphosphate + Geranyldiphosphate → PPi + Farnesyldiphosphate  (cytosol)

7. trans,trans-Farnesyl-diphosphate:isopentenyl-diphosphate, EC 2.5.1.29
   Isopentenyldiphosphate + Farnesyldiphosphate → PPi + Geranylgeranyl diphosphate  (cytosol)

8. Hexaprenyl-pyrophosphate-synthase, EC 2.5.1.83
   3 Isopentenyldiphosphate + Farnesyldiphosphate → 3 PPi + all-trans-Hexaprenyl diphosphate  (cytosol)

9. di-trans,poly-cis-Decaprenyl-diphosphate:isopentenyl-diphosphate, EC 2.5.1.31
   7 Isopentenyldiphosphate + trans,trans,cis-Geranylgeranyl diphosphate → 7 PPi + Bactoprenyl diphosphate  (cytosol)

10. 1-Deoxy-D-xylulose-5-phosphate isomeroreductase, EC 1.1.1.267
   NADP + 2-C-methyl-D-erythritol4-phosphate ⇌ NADPH + H+ + 1-deoxy-D-xylulose5-phosphate  (cytosol)

11. (E)-4-hydroxy-3-methylbut-2-en-1-yl-diphosphate:oxidized ferredoxinoxidoreductase (hydrating), EC 1.17.7.1
   2-C-methyl-D-erythritol2-4-cyclodiphosphate + 2 Reducedferredoxin ⇌ H2O + 1-Hydroxy-2-methyl-2-butenyl 4-diphosphate + 2 Oxidizedferredoxin  (cytosol)

12. isopentenyl-diphosphate:NAD(P)+ oxidoreductase, EC 1.17.1.2
   NADPH + H+ + 1-Hydroxy-2-methyl-2-butenyl 4-diphosphate → H2O + NADP + Isopentenyldiphosphate  (cytosol)

13. 1-hydroxy-2-methyl-2-(E)-butenyl 4-diphosphate reductase (dmpp), EC 1.17.1.2
   NADH + H+ + 1-Hydroxy-2-methyl-2-butenyl 4-diphosphate → H2O + NAD + DMAPP  (cytosol)

Subsystem: Terpenoid backbone biosynthesis